Tyrosine metabolism in Serratia odorifera
Subsystem of 618.3 (emmamglass/ProbioticsAndWomensHealth), a genome-scale metabolic model of Serratia odorifera. It holds 17 reactions and 33 genes.
The model file names no subsystems; reactions are grouped by the subsystem or pathway that their identifiers have in BiGG, VMH, KEGG or MetaCyc, so a group may be only a fragment of its pathway.
Identifiers like ncl:C5F47_08205 are KEGG genes, often of other species, which seem to stand in for this genome's matching genes.

1. 3,4-Dihydroxyphenylglycolaldehyde Reductase (rxn38318_c), EC 1.1.1.1
   3,4-Dihydroxymandelaldehyde + NADH + H+ <-> 3,4-Dihydroxyphenylethyleneglycol + NAD  (cytosol)
   Genes: ncl:C5F47_08205 or ret:RHE_CH00460 or sof:NCTC11214_02131 or sca:SCA_2269 or cpi:Cpin_5047 or paa:Paes_1246 or sof:NCTC11214_04181 or serf:L085_20795 or oli:FKG96_18250 or bul:BW21_1944 or reh:H16_B1699 or afs:AFR_08615 or sry:M621_13890 or shy:SHJG_0771 or reh:H16_B0517 or sfd:USDA257_c42170 or bmu:Bmul_5179

2. 3-Hydroxyphenylacetate,NADH:oxygen oxidoreductase (3-hydroxylating) (rxn02363_c), EC 1.14.13.3, 1.14.14.9
   3-Hydroxyphenylacetate + NADH + O2 + H+ -> H2O + NAD + Homoprotocatechuate  (cytosol)
   Genes: sof:NCTC11214_00922 or sof:NCTC11214_00921 or roa:Pd630_LPD00219

3. 3,4-Dihydroxyphenylacetate:oxygen 2,3-oxidoreductase (decyclizing) (rxn02366_c), EC 1.13.11.15
   Homoprotocatechuate + O2 -> 5-Carboxymethyl-2-hydroxymuconic semialdehyde + H+  (cytosol)
   Genes: sof:NCTC11214_00929

4. 5-carboxymethyl-2-hydroxymuconic-semialdehyde:NAD+ oxidoreductase (rxn03055_c), EC 1.1.1.312, 1.2.1.45, 1.2.1.60
   H2O + NAD + 5-Carboxymethyl-2-hydroxymuconic semialdehyde <-> NADH + 2 H+ + 5-Carboxymethyl-2-hydroxymuconate  (cytosol)
   Genes: serm:CLM71_02765

5. 5-Carboxymethyl-2-Hydroxymuconate Delta2,Delta4-2-Oxo,Delta3-Isomerase (rxn03040_c), EC 5.3.3.10
   5-Carboxymethyl-2-hydroxymuconate <-> 5-Carboxy-2-oxohept-3-enedioate  (cytosol)
   Genes: sply:Q5A_002615

6. 5-Oxopent-3-ene-1,2,5-tricarboxylate carboxy-lyase (rxn03041_c), EC 4.1.1.68
   H+ + 5-Carboxy-2-oxohept-3-enedioate -> CO2 + 2-Hydroxyhepta-2,4-dienedioate  (cytosol)
   Genes: sof:NCTC11214_00933 or sof:NCTC11214_00932

7. 2,4-dihydroxyhept-2-enedioate hydro-lyase (rxn04706_c), EC 4.2.1.-
   2-Hydroxyhepta-2,4-dienedioate + H2O <-> 2,4-Dihydroxyhept-2-enedioate  (cytosol)
   Genes: bpt:Bpet2634 or sof:NCTC11214_00926

8. rxn02883 (rxn02883_c), EC 4.2.1.-
   2-Oxohept-3-enedioate + H2O <-> 2,4-Dihydroxyhept-2-enedioate  (cytosol)
   Genes: bpt:Bpet2634 or sof:NCTC11214_00926

9. rxn01203 (rxn01203_c), EC 4.1.2.-
   Pyruvate + 4-Oxobutanoate <-> 2,4-Dihydroxyhept-2-enedioate  (cytosol)
   Genes: sof:NCTC11214_00925

10. rxn02885 (rxn02885_c), EC 5.3.2.M1, 5.3.3.-
   2-Oxohept-3-enedioate <-> 2-Hydroxyhepta-2,4-dienedioate  (cytosol)
   Genes: sof:NCTC11214_00933 or sof:NCTC11214_00932

11. L Tyrosine Carboxy Lyase Tyramine Forming (rxn31401_c), EC 4.1.1.25, 4.1.1.28
   H+ + L-Tyrosine -> Tyramine + CO2  (cytosol)
   Genes: rsb:RS694_13250

12. 3,4-Dihydroxy-L-Phenylalanine Carboxy-Lyase (rxn01499_c), EC 4.1.1.25, 4.1.1.28
   L-Dopa + H+ -> Dopamine + CO2  (cytosol)
   Genes: rsb:RS694_13250

13. 3,4-Dihydroxy-L-Phenylalanine:Oxygen 4,5-Oxidoreductase (Recyclizing) (rxn01494_c), EC 1.13.11.-, 1.13.11.29
   O2 + L-Dopa -> 4-(L-Alanin-3-yl)-2-hydroxy-cis,cis-muconate 6-semialdehyde + H+  (cytosol)
   Genes: sof:NCTC11214_02403 or mtv:RVBD_0781

14. 3-Fumarylpyruvate Fumarylhydrolase (rxn00801_c), EC 3.7.1.-, 3.7.1.20, 3.7.1.5
   3-Fumarylpyruvate + H2O -> Pyruvate + H+ + Fumarate  (cytosol)
   Genes: geo:Geob_1584

15. 4-Hydroxyphenylethanol:NAD+ oxidoreductase (rxn38669_c), EC 1.1.1.1, 1.1.1.90
   4-Hydroxyphenylacetaldehyde + NADH + H+ <-> Tyrosol + NAD  (cytosol)
   Genes: sof:NCTC11214_05487

16. 4-Hydroxyphenylpyruvate:oxygen oxidoreductase (decarboxylating) (rxn00033_c), EC 1.2.3.13
   2 p-hydroxyphenylpyruvate + O2 -> 2 4-Hydroxyphenylacetate + 2 CO2  (cytosol)

17. 4-hydroxyphenylacetate,NADH:oxygen oxidoreductase (3-hydroxylating) (rxn01945_c), EC 1.14.13.3, 1.14.14.9
   4-Hydroxyphenylacetate + NADH + O2 + H+ -> Homoprotocatechuate + H2O + NAD  (cytosol)
   Genes: sof:NCTC11214_00922 or sof:NCTC11214_00921 or roa:Pd630_LPD00219

Genes: ncl:C5F47_08205, ret:RHE_CH00460, sof:NCTC11214_02131, sca:SCA_2269, cpi:Cpin_5047, paa:Paes_1246, sof:NCTC11214_04181, serf:L085_20795, oli:FKG96_18250, bul:BW21_1944, reh:H16_B1699, afs:AFR_08615, sry:M621_13890, shy:SHJG_0771, reh:H16_B0517, sfd:USDA257_c42170, bmu:Bmul_5179, sof:NCTC11214_00929, sof:NCTC11214_00922, sof:NCTC11214_00921, roa:Pd630_LPD00219, bpt:Bpet2634, sof:NCTC11214_00926, rsb:RS694_13250, sply:Q5A_002615, sof:NCTC11214_02403, mtv:RVBD_0781, sof:NCTC11214_00933, sof:NCTC11214_00932, sof:NCTC11214_00925, geo:Geob_1584, serm:CLM71_02765, sof:NCTC11214_05487